Path2Models BMID000000141719: Benzoate degradation
Organism: Bifidobacterium longum subsp. infantis (strain 157F)
2 reactions and 2 genes.
The model assigns no subsystems; reactions are grouped by the KEGG pathway of their KEGG reaction, so a group may be only a fragment of its pathway. Arrows are two-way because the pipeline did not curate directions.

1. (S)-3-Hydroxybutanoyl-CoA:NADP+ oxidoreductase (MNXR5688_i), EC 1.1.1.157, 1.1.1.35
   H(+) + acetoacetyl-CoA(4-) + NADPH <=> (S)-3-hydroxybutanoyl-CoA(4-) + NADP(+)  (intracellular)
   Genes: BLIF_1433
   KEGG R01976

2. acetaldehyde:NAD+ oxidoreductase (CoA-acetylating) (MNXR353_i), EC 1.2.1.10
   H(+) + NADH(2-) + acetyl-CoA(4-) <=> CoA + acetaldehyde + NAD(+)  (intracellular)
   Genes: BLIF_1753
   KEGG R00228

Genes: BLIF_1433, BLIF_1753